# D-Amino acid metabolism - Acinetobacter baumannii ACICU
KEGG pathway abc00470
Organism: Acinetobacter baumannii ACICU (Prokaryotes > Bacteria > other Gammaproteobacteria > Acinetobacter)
Projected from a reference pathway through KEGG orthologs, so not all of it need apply to this organism.
Class: Metabolism > Metabolism of other amino acids

Hydroxyproline degradation, trans-4-hydroxy-L-proline => 2-oxoglutarate (module M00948, complete in this genome):
(1) Hydroxyproline <=> cis-4-Hydroxy-D-proline (R03296, EC 5.1.1.8). Catalysed by 4-hydroxyproline epimerase: ACICU_01326.
(2) cis-4-Hydroxy-D-proline => 1-Pyrroline-4-hydroxy-2-carboxylate. cis-4-Hydroxy-D-proline + Acceptor <=> 1-Pyrroline-4-hydroxy-2-carboxylate + Reduced acceptor (R11428, EC 1.5.99.-). Catalysed by D-hydroxyproline dehydrogenase subunit beta: ACICU_01327; D-hydroxyproline dehydrogenase subunit alpha: ACICU_01329; D-hydroxyproline dehydrogenase subunit gamma: ACICU_01328.
(3) 1-Pyrroline-4-hydroxy-2-carboxylate => 2,5-Dioxopentanoate. 1-Pyrroline-4-hydroxy-2-carboxylate + H2O <=> 2,5-Dioxopentanoate + Ammonia (R02280, EC 3.5.4.22). Catalysed by 1-pyrroline-4-hydroxy-2-carboxylate deaminase: ACICU_01323.
(4) 2,5-Dioxopentanoate => 2-Oxoglutarate. 2,5-Dioxopentanoate + NADP+ + H2O <=> 2-Oxoglutarate + NADPH + H+ (R00264, EC 1.2.1.26). Catalysed by 2,5-dioxopentanoate dehydrogenase: ACICU_01949, ACICU_01887, ACICU_01332.

Further reactions:
L-Arginine <=> D-Arginine (R00567, EC 5.1.1.10). Catalysed by amino-acid racemase: ACICU_02402.
L-Alanine <=> D-Alanine (R00401, EC 5.1.1.1). Catalysed by alanine racemase: ACICU_02378, ACICU_00124.
D-Alanine => D-Alanyl-D-alanine. ATP + 2 D-Alanine <=> ADP + Orthophosphate + D-Alanyl-D-alanine (R01150, EC 6.3.2.4). Catalysed by D-alanine-D-alanine ligase: ACICU_03532.
L-Glutamine <=> D-Glutamine (R00579, EC 5.1.1.10). Catalysed by amino-acid racemase: ACICU_02402.
D-Glutamine => D-Glutamate. D-Glutamine + H2O <=> D-Glutamate + Ammonia (R01579, EC 3.5.1.2, 3.5.1.38). Catalysed by glutaminase: ACICU_00923; glutamin-(asparagin-)ase: ACICU_01504.
D-Glutamate => UDP-N-acetylmuramoyl-L-alanyl-D-glutamate. ATP + UDP-N-acetylmuramoyl-L-alanine + D-Glutamate <=> ADP + Orthophosphate + UDP-N-acetylmuramoyl-L-alanyl-D-glutamate (R02783, EC 6.3.2.9). Catalysed by UDP-N-acetylmuramoylalanine--D-glutamate ligase: ACICU_00268.
L-Glutamate <=> D-Glutamate (R00260, EC 5.1.1.3). Catalysed by glutamate racemase: ACICU_03595, ACICU_00390.
L-Serine <=> D-Serine (R00589, EC 5.1.1.10). Catalysed by amino-acid racemase: ACICU_02402.
D-Serine <=> Pyruvate. D-Serine <=> Pyruvate + Ammonia (R00221, EC 4.3.1.18). Catalysed by D-serine dehydratase: ACICU_00935.
L-Ornithine <=> D-Ornithine (R00672, EC 5.1.1.10). Catalysed by amino-acid racemase: ACICU_02402.
D-Phenylalanine => Phenylpyruvate. D-Phenylalanine + H2O + Quinone <=> Phenylpyruvate + Ammonia + Hydroquinone (R01374, EC 1.4.5.1). Catalysed by D-amino-acid dehydrogenase: ACICU_00123, ACICU_02107.
L-Cysteine <=> D-Cysteine (R00903, EC 5.1.1.10). Catalysed by amino-acid racemase: ACICU_02402.
LL-2,6-Diaminoheptanedioate <=> meso-2,6-Diaminoheptanedioate (R02735, EC 5.1.1.7). Catalysed by diaminopimelate epimerase: ACICU_02874.
meso-2,6-Diaminoheptanedioate => L-Lysine. meso-2,6-Diaminoheptanedioate <=> L-Lysine + CO2 (R00451, EC 4.1.1.20). Catalysed by diaminopimelate decarboxylase: ACICU_02875.
L-Lysine <=> D-Lysine (R00460, EC 5.1.1.10). Catalysed by amino-acid racemase: ACICU_02402.

Modules complete in this genome:
Hydroxyproline degradation, trans-4-hydroxy-L-proline => 2-oxoglutarate (M00948)
